Glycine, serine and threonine metabolism in an organism or community that the file does not name
Subsystem of 978 (emmaatlls/git_repository_emma), a genome-scale metabolic model of an organism or community that the file does not name. It holds 6 reactions and 8 genes.
The model file names no subsystems; reactions are grouped by the subsystem or pathway that their identifiers have in BiGG, VMH, KEGG or MetaCyc, so a group may be only a fragment of its pathway.

1. BEF
   Betaine aldehyde + Flavin adenine dinucleotide oxidized + H2O -> Flavin adenine dinucleotide reduced + Glycine betaine + H+  (cytosol)
   Genes: JMOCGI_01835

2. Betaine-aldehyde dehydrogenase, EC 1.2.1.8
   Betaine aldehyde + H2O + Nicotinamide adenine dinucleotide -> Glycine betaine + 2 H+ + Nicotinamide adenine dinucleotide - reduced  (cytosol)
   Genes: JMOCGI_01595 or JMOCGI_02210

3. L-cysteine, EC 4.2.1.22, 4.4.1.1
   Hydrogen sulfide + L-Serine <-> L-Cysteine + H2O  (cytosol)
   Genes: JMOCGI_01064

4. Glycine-cleavage complex, EC 1.4.4.2
   Glycine + H+ + Lipoylprotein S2X -> S Aminomethyldihydrolipoylprotein CH6NS2X + CO2  (cytosol)
   Genes: JMOCGI_00095 or JMOCGI_00417

5. 2-Oxobutanoate dehydrogenase, cytosolic
   2-Oxobutanoate + Coenzyme A + Nicotinamide adenine dinucleotide -> CO2 + Nicotinamide adenine dinucleotide - reduced + Propanoyl-CoA  (cytosol)
   Genes: JMOCGI_03162

6. Serine racemase, EC 5.1.1.10, 5.1.1.18
   L-Serine <-> D-Serine  (cytosol)
   Genes: JMOCGI_00119

Genes: JMOCGI_01835, JMOCGI_01595, JMOCGI_02210, JMOCGI_01064, JMOCGI_00095, JMOCGI_00417, JMOCGI_03162, JMOCGI_00119